One subsystem of 1134454.3 (emmamglass/ProbioticsAndWomensHealth), a genome-scale metabolic model of Cutibacterium acnes HL096PA1: 3 reactions and 3 genes.
The model file names no subsystems; reactions are grouped by the subsystem or pathway that their identifiers have in BiGG, VMH, KEGG or MetaCyc, so a group may be only a fragment of its pathway.
The model names genes by KEGG entries, such as cdo:CDOO_09020. These are probably homologs, not this organism's own genes.

reaction | equation | compartment | EC | gene rule | PMID
Acyl-Coa Oxidase | O2 + Myristoyl-CoA → H2O2 + (2E)-Tetradecenoyl-CoA | cytosol | 1.3.3.6 | cdo:CDOO_09020 | -
Acyl-Coa Oxidase | Palmitoyl-CoA + O2 → (2E)-Hexadecenoyl-CoA + H2O2 | cytosol | 1.3.3.6 | cdo:CDOO_09020 | -
Acyl-Coa Oxidase | Hexanoyl-CoA + O2 → (2E)-Hexenoyl-CoA + H2O2 | cytosol | 1.3.3.6 | cdo:CDOO_09020 or fnu:FN1424 or gtn:GTNG_3338 | -

Genes: cdo:CDOO_09020, fnu:FN1424, gtn:GTNG_3338

Subsystem: fatty acid beta-oxidation II (peroxisome)